SRR22360828_bin.6 (ParkinsonLab/Chicken_microbiome): D-galactose degradation I (Leloir pathway)
Organism: an organism or community that the file does not name
5 reactions and 1 gene.

1. alpha-D-Glucose 1-phosphate 1,6-phosphomutase (rxn00704_c0), EC 5.4.2.2, 2.7.5.1
   Glucose-1-phosphate <=> D-glucose-6-phosphate  (cytosol)
   Genes: k141_55032_2092_530
   KEGG R08639; MetaNetX MNXR102548

2. D-Ribose 1,5-phosphomutase (rxn00778_c0), EC 5.4.2.2, 2.7.5.1
   Ribose 1-phosphate <=> ribose-5-phosphate  (cytosol)
   Genes: k141_55032_2092_530
   MetaNetX MNXR106810

3. alpha-D-Hexose 1-phosphate 1,6-phosphomutase (rxn02379_c0), EC 5.4.2.2, 2.7.5.1
   alpha-D-Hexose 1-phosphate <=> alpha-D-Hexose 6-phosphate  (cytosol)
   Genes: k141_55032_2092_530
   KEGG R03319; MetaNetX MNXR108091

4. alpha-D-glucose 1,6-phosphomutase (rxn12204_c0), EC 5.4.2.2, 2.7.5.1
   Glucose-1-phosphate <=> beta-D-Glucose 6-phosphate  (cytosol)
   Genes: k141_55032_2092_530

5. D-Ribose 1,5-phosphomutase (rxn15115_c0), EC 5.4.2.2, 2.7.5.1
   Ribose 1-phosphate <=> alpha-D-Ribose 5-phosphate  (cytosol)
   Genes: k141_55032_2092_530